One subsystem of AGORA2 Escherichia coli DEC10B, a genome-scale metabolic model of Escherichia coli DEC10B, version 2.01: 15 reactions and 22 genes.

1. galactose-6-phosphate isomerase, EC 5.3.1.26
   6-Phospho-D-galactose <=> D-Tagatose 6-phosphate  (cytosol)
   Genes: BE88_RS01715 or WP_000151734.1

2. galactonate dehydratase, EC 4.2.1.6
   D-Galactonate => 2-Dehydro-3-deoxy-D-galactonate + Water  (cytosol)
   Genes: BE88_RS25930 or BE88_RS25930

3. 2-dehydro-3-deoxygalactonokinase, EC 2.7.1.58
   2-Dehydro-3-deoxy-D-galactonate + ATP => 2-Dehydro-3-deoxy-D-galactonate 6-phosphate + ADP + proton  (cytosol)
   Genes: BE88_RS25920

4. 2-dehydro-3-deoxy-6-phosphogalactonate aldolase, EC 4.1.2.21
   2-Dehydro-3-deoxy-D-galactonate 6-phosphate <=> Glyceraldehyde 3-phosphate + Pyruvate  (cytosol)
   Genes: BE88_RS25925 or BE88_RS22480

5. Tagatose-bisphosphate aldolase, EC 4.1.2.40
   D-Tagatose 1,6-biphosphate <=> Dihydroxyacetone phosphate + Glyceraldehyde 3-phosphate  (cytosol)
   Genes: BE88_RS00440 or BE88_RS22900

6. 3-Ketolactose galactohydrolase
   3-Ketolactose + Water <=> 3-Keto-beta-D-galactose + beta D-glucose  (cytosol)
   Genes: WP_000177902.1 or BE88_RS03355

7. b-galactosidase, EC 3.2.1.23
   Water + Lactose => D-Galactose + D-glucose  (cytosol)
   Genes: (WP_000177902.1 or BE88_RS03355) or (BE88_RS03355 or WP_000177902.1)

8. D-Galactose:NAD+ 1-oxidoreductase
   D-Galactose + proton + Nicotinamide adenine dinucleotide - reduced <=> galactitol + Nicotinamide adenine dinucleotide  (cytosol)
   Genes: WP_001058807.1

9. D-Galactose:NADP+ 1-Oxidoreductase, EC 1.1.1.21
   D-Galactose + proton + Nicotinamide adenine dinucleotide phosphate - reduced <=> galactitol + Nicotinamide adenine dinucleotide phosphate  (cytosol)
   Genes: WP_001058807.1

10. Galactokinase, EC 2.7.1.6
   ATP + D-Galactose => ADP + D-galactopyranose 1-phosphate + proton  (cytosol)
   Genes: BE88_RS05815 or WP_000053446.1

11. Galactose-1-Phosphate Uridylyltransferase, EC 2.7.7.10, 2.7.7.64
   D-galactopyranose 1-phosphate + proton + UTP <=> Diphosphate + UDP-D-galactose(2-)  (cytosol)
   Genes: BE88_RS05820 or WP_000191531.1

12. UDPglucose 4-Epimerase, EC 5.1.3.2
   UDPglucose <=> UDP-D-galactose(2-)  (cytosol)
   Genes: BE88_RS05825 or WP_001265438.1 or WP_001375655.1

13. UDPglucose-Hexose-1-Phosphate Uridylyltransferase, EC 2.7.7.12
   D-galactopyranose 1-phosphate + UDPglucose <=> D-Glucose 1-phosphate + UDP-D-galactose(2-)  (cytosol)

14. UTP-Glucose-1-Phosphate Uridylyltransferase, EC 2.7.7.9
   D-Glucose 1-phosphate + proton + UTP <=> Diphosphate + UDPglucose  (cytosol)
   Genes: BE88_RS15865 or WP_000718995.1 or BE88_RS10610

15. 1,4-Lactone hydroxyacylhydrolase
   1,4-Lactone + Water <=> 4-Hydroxyacid + proton  (cytosol)
   Genes: WP_000635545.1

Subsystem: Galactose metabolism